Threonine and Lysine Metabolism in an organism or community that the file does not name
Subsystem of CP000712 (sDiegoMart/coralme), a genome-scale metabolic model of an organism or community that the file does not name. It holds 15 reactions and 15 genes.
The model file names no subsystems; reactions are grouped by the subsystem or pathway that their identifiers have in BiGG, VMH, KEGG or MetaCyc, so a group may be only a fragment of its pathway.

- ATP + L-Aspartate ⇌ ADP + 4-Phospho-L-aspartate in the cytosol. Aspartate kinase (EC 2.7.2.4), encoded by G_PA14_52580 [Pput_1442]. Rhea 23776, 23777; KEGG R00480; MetaNetX MNXR96085.
- Phosphate + Nicotinamide adenine dinucleotide phosphate + L-Aspartate 4-semialdehyde ⇌ H+ + Nicotinamide adenine dinucleotide phosphate - reduced + 4-Phospho-L-aspartate in the cytosol. Aspartate-semialdehyde dehydrogenase (EC 1.2.1.11), encoded by G_PA14_23800 [Pput_3770]. Rhea 24284, 24285; KEGG R02291; MetaNetX MNXR96039.
- ATP + L-Homoserine → ADP + H+ + O-Phospho-L-homoserine in the cytosol. Homoserine kinase (EC 2.7.1.39, 3.1.3.3), encoded by G_PA14_72510 [Pput_0138]. Rhea 13985, 13986; KEGG R01771; MetaNetX MNXR100737.
- H2O + O-Phospho-L-homoserine → Phosphate + L-Threonine in the cytosol. Threonine synthase (EC 4.2.3.1), encoded by G_PA14_16090 [Pput_4250]. Rhea 10840, 10841; KEGG R01466; MetaNetX MNXR104846.
- H2O + N-Succinyl-LL-2,6-diaminoheptanedioate → Succinate + LL-2,6-Diaminoheptanedioate in the cytosol. Succinyl-diaminopimelate desuccinylase (EC 3.5.1.18), encoded by G_PA14_49380 [Pput_4199]. Rhea 22608, 22609; KEGG R02734; MetaNetX MNXR104300.
- LL-2,6-Diaminoheptanedioate ⇌ Meso-2,6-Diaminoheptanedioate in the cytosol. Diaminopimelate epimerase (EC 5.1.1.7), encoded by G_PA14_69690 [Pput_5137]. Rhea 15393, 15394; KEGG R02735; MetaNetX MNXR97143.
- H+ + Meso-2,6-Diaminoheptanedioate → CO2 + L-Lysine in the cytosol. Diaminopimelate decarboxylase (EC 4.1.1.20), encoded by G_PA14_69670 [Pput_5136]. Rhea 15101, 15102; KEGG R00451; MetaNetX MNXR97141.
- H+ + L-Lysine → CO2 + 1,5-Diaminopentane in the cytosol. Lysine decarboxylase (EC 4.1.1.18, 4.1.1.19), encoded by G_PA14_41020 [Pput_1725]. Rhea 22352, 22353; KEGG R00462; MetaNetX MNXR101256.
- 2-Oxoglutarate + N-Succinyl-LL-2,6-diaminoheptanedioate ⇌ L-Glutamate + N-Succinyl-2-L-amino-6-oxoheptanedioate in the cytosol. Succinyldiaminopimelate transaminase (EC 2.6.1.17, 2.6.1.11), encoded by G_PA14_17030 [Pput_4189] or G_PA14_06920 [Pput_0398]. Rhea 11960, 11961; KEGG R04475; MetaNetX MNXR104301.
- H+ + L-2-Amino-3-oxobutanoate → CO2 + Aminoacetone in the cytosol. L-2-amino-3-oxobutanoate decarboxylation (spontaneous) (EC 1.1.1.381), encoded by G_PA_s0001 [PA_s0001]. Rhea 25653, 25654; KEGG R03758; MetaNetX MNXR95851.
- H+ + Nicotinamide adenine dinucleotide - reduced + Aminoacetone ⇌ Nicotinamide adenine dinucleotide + 1-Aminopropan-2-ol in the cytosol. Aminopropanol dehydrogenase reversible (EC 1.1.1.75, 2.3.1.37), no gene assigned. Rhea 16517, 16518; KEGG R03759; MetaNetX MNXR95894.
- Nicotinamide adenine dinucleotide phosphate + L-Homoserine ⇌ H+ + Nicotinamide adenine dinucleotide phosphate - reduced + L-Aspartate 4-semialdehyde in the cytosol. Homoserine dehydrogenase (NADPH) (EC 1.1.1.3), encoded by G_PA14_16070 [Pput_4251]. Rhea 15761, 15762; KEGG R01775; MetaNetX MNXR100734.
- Pyruvate + L-Aspartate 4-semialdehyde → 2 H2O + H+ + 2,3-Dihydrodipicolinate in the cytosol. Dihydrodipicolinate synthase (EC 2.5.1.72, 4.3.3.7), encoded by G_PA14_51270 [Pput_1267]. Rhea 14845, 14846; MetaNetX MNXR125801.
- H+ + Nicotinamide adenine dinucleotide phosphate - reduced + 2,3-Dihydrodipicolinate → Nicotinamide adenine dinucleotide phosphate + 2,3,4,5-Tetrahydrodipicolinate in the cytosol. Dihydrodipicolinate reductase (NADPH) (EC 1.3.1.26, 1.17.1.8), encoded by G_PA14_62940 [Pput_4591]. MetaNetX MNXR134418.
- H2O + Succinyl-CoA + 2,3,4,5-Tetrahydrodipicolinate → Coenzyme A + N-Succinyl-2-L-amino-6-oxoheptanedioate in the cytosol. Tetrahydrodipicolinate succinylase (EC 2.3.1.117), encoded by G_PA14_16950 [Pput_4194]. Rhea 17325, 17326; KEGG R04365; MetaNetX MNXR104806.